Cysteine Metabolism in an organism or community that the file does not name
Subsystem of SRR9205943.asm1 (Gibbons-Lab/2021_microbiome_course_data), a genome-scale metabolic model of an organism or community that the file does not name. It holds 17 reactions and 23 genes.
The model file names no subsystems; reactions are grouped by the subsystem or pathway that their identifiers have in BiGG, VMH, KEGG or MetaCyc, so a group may be only a fragment of its pathway.

1. 3-sulfino-alanine transaminase (irreversible) (3SALATAi), EC 2.6.1.1
   3-Sulfino-L-alanine + 2-Oxoglutarate + H+ <-> 3-Sulfinopyruvate + L-Glutamate  (cytosol)
   Genes: k141_405_3 or k141_532_6

2. Alanyl aminopeptidase (cys-gly) (AMPTASECG), EC 3.4.11.1, 3.4.11.2, 3.4.11.23, 3.4.13.-, 3.4.13.18
   Cys Gly + H2O -> L-Cysteine + Glycine  (cytosol)
   Genes: k141_511_1 or k141_604_4 or (k141_150_2 and k141_57_40)

3. Cysteine Desulfhydrase (CYSDS), EC 4.4.1.1, 4.4.1.28, 4.4.1.8
   L-Cysteine + H2O -> Hydrogen sulfide + Ammonium + Pyruvate  (cytosol)
   Genes: k141_255_2 or k141_332_4 or k141_358_4

4. Cysteine synthase (CYSS), EC 2.5.1.47, 2.5.1.65
   O-Acetyl-L-serine + Hydrogen sulfide -> Acetate + L-Cysteine + H+  (cytosol)
   Genes: k141_177_6 or k141_255_2 or k141_446_6

5. Cysteine desulfurase (CYSDSF)
   L-Cysteine <-> L-Alanine + Sulfur  (cytosol)
   Genes: k141_387_3

6. Cysteine transaminase (CYSTA), EC 2.6.1.1, 2.6.1.3
   2-Oxoglutarate + L-Cysteine -> L-Glutamate + Mercaptopyruvate  (cytosol)
   Genes: k141_405_3 or k141_532_6 or k141_620_5

7. Cysteine synthase (CYSS_2), EC 2.5.1.47, 2.5.1.65
   O-Acetyl-L-serine + Hydrogen sulfide -> Acetate + L-Cysteine + H+  (cytosol)
   Genes: k141_177_6

8. ASPA2
   3-Sulfino-L-alanine + 2-Oxoglutarate + H+ -> 3-Sulfinopyruvate + L-Glutamate  (cytosol)
   Genes: k141_405_3

9. Sulfate adenyltransferase (SADT2), EC 2.7.7.4
   ATP + GTP + H2O + Sulfate -> Adenosine 5'-phosphosulfate + GDP + Phosphate + Diphosphate  (cytosol)
   Genes: k141_544_3 and k141_544_4

10. Adenylyl-sulfate kinase (ADSK), EC 2.7.1.25
   Adenosine 5'-phosphosulfate + ATP -> ADP + H+ + 3'-Phosphoadenylyl sulfate  (cytosol)
   Genes: k141_544_2 or k141_544_4 or (k141_544_3 and k141_544_4)

11. Phosphoadenylyl-sulfate reductase (thioredoxin) (PAPSR), EC 1.8.4.8
   3'-Phosphoadenylyl sulfate + Reduced thioredoxin -> 2 H+ + Adenosine 3',5'-bisphosphate + Sulfite + Oxidized thioredoxin  (cytosol)
   Genes: k141_104_26 or k141_641_10 or k141_675_9

12. 3',5'-bisphosphate nucleotidase (BPNT), EC 3.1.3.7, 3.1.3.97
   H2O + Adenosine 3',5'-bisphosphate -> AMP + Phosphate  (cytosol)
   Genes: k141_520_3

13. Sulfite reductase (NADPH2) (SULR), EC 1.8.1.2
   5 H+ + 3 Nicotinamide adenine dinucleotide phosphate - reduced + Sulfite -> 3 H2O + Hydrogen sulfide + 3 Nicotinamide adenine dinucleotide phosphate  (cytosol)
   Genes: k141_152_2

14. Serine O-acetyltransferase (SERAT), EC 2.3.1.30
   Acetyl-CoA + L-Serine <-> O-Acetyl-L-serine + Coenzyme A  (cytosol)
   Genes: k141_175_3

15. Cysteine synthase  Thiosulfate (AHSERL4), EC 2.5.1.47, 2.5.1.49, 4.2.99.8
   O-Acetyl-L-serine + Reduced thioredoxin + Thiosulfate -> Acetate + L-Cysteine + H+ + Sulfite + Oxidized thioredoxin  (cytosol)
   Genes: k141_177_6 or k141_255_2

16. O-acetyl-L-serine sulfhydrylase (SLCYSS), EC 2.5.1.47
   O-Acetyl-L-serine + Thiosulfate -> Acetate + S-Sulfo-L-cysteine  (cytosol)
   Genes: k141_177_6 or k141_687_15

17. S-sulfo-L-cysteine sulfite lyase (SCYSSL)
   2 Reduced glutathione + S-Sulfo-L-cysteine -> L-Cysteine + Oxidized glutathione + H+ + Sulfite  (cytosol)

Genes: k141_405_3, k141_532_6, k141_544_2, k141_544_4, k141_544_3, k141_177_6, k141_255_2, k141_511_1, k141_604_4, k141_150_2, k141_57_40, k141_520_3, k141_332_4, k141_358_4, k141_387_3, k141_446_6, k141_620_5, k141_104_26, k141_641_10, k141_675_9, k141_175_3, k141_687_15, k141_152_2